AGORA 1.03 Corynebacterium ureicelerivorans: Transport, extracellular
Organism: Corynebacterium ureicelerivorans
157 reactions and 67 genes.

reaction | equation | compartment | EC | gene rule | PMID
12DGR180ti: 1,2 diacylglycerol transport (extracellular to cytoplasm, n-C18:0) | 1,2-Diacyl-sn-glycerol (dioctadecanoyl, n-C18:0) [extracellular space] => 1,2-Diacyl-sn-glycerol (dioctadecanoyl, n-C18:0) [cytosol] | several | - | - | -
2DMMQ8abc: 2-Demethylmenaquinone 8 uptake via ABC transporter | 2-Demethylmenaquinone 8 [extracellular space] + ATP [cytosol] + H2O [cytosol] => 2-Demethylmenaquinone 8 [cytosol] + ADP [cytosol] + H+ [cytosol] + phosphate [cytosol] | several | - | - | -
2OBUTt2r: 2-Oxobutanoate transport via proton symport, reversible | 2-Oxobutanoate [extracellular space] + H+ [extracellular space] <=> 2-Oxobutanoate [cytosol] + H+ [cytosol] | several | - | - | -
34DHPHEt2: L-Dopa transport in via proton symport | L-dopa [extracellular space] + H+ [extracellular space] => L-dopa [cytosol] + H+ [cytosol] | several | - | - | -
4ABZt2: 4-aminobenzoic acid transport via proton symport | 4-Aminobenzoate [extracellular space] + H+ [extracellular space] => 4-Aminobenzoate [cytosol] + H+ [cytosol] | several | - | - | -
4HBZt2: 4-Hydroxybenzoate transport via proton symport | 4-hydroxybenzoate [extracellular space] + H+ [extracellular space] <=> 4-hydroxybenzoate [cytosol] + H+ [cytosol] | several | - | - | -
5HTRPt2: L-Dopa transport in via proton symport | 5-hydroxy-L-tryptophan [extracellular space] + H+ [extracellular space] => 5-hydroxy-L-tryptophan [cytosol] + H+ [cytosol] | several | - | - | -
ACALDt: Acetaldehyde Reversible Transport | acetaldehyde [extracellular space] <=> acetaldehyde [cytosol] | several | - | - | -
ACGApts: N-Acetyl-D-glucosamine transport via PEP:Pyr PTS | N-acetyl-D-glucosamine [extracellular space] + Phosphoenolpyruvate [cytosol] => N-acetyl-D-glucosamine 6-phosphate(2-) [cytosol] + pyruvate [cytosol] | several | - | g.244935.CDS.1610 and g.244935.CDS.1196 and unknown genes | -
ACTNdiff: R acetoin diffusion | (R)-Acetoin [extracellular space] <=> (R)-Acetoin [cytosol] | several | - | - | -
ACt2r: Acetate Reversible Transport via Proton Symport | acetate [extracellular space] + H+ [extracellular space] <=> acetate [cytosol] + H+ [cytosol] | several | - | - | -
ADOCBLabc: Adenosylcobalamin transport via ABC system | Adenosylcobalamin [extracellular space] + ATP [cytosol] + H2O [cytosol] => Adenosylcobalamin [cytosol] + ADP [cytosol] + H+ [cytosol] + phosphate [cytosol] | several | - | g.244935.CDS.399 and unknown gene and g.244935.CDS.933 | -
ALAASPabc: L-alanyl-L-aspartate transport via ABC system | L-alanyl-L-aspartate [extracellular space] + ATP [cytosol] + H2O [cytosol] => ADP [cytosol] + L-alanyl-L-aspartate [cytosol] + H+ [cytosol] + phosphate [cytosol] | several | - | g.244935.CDS.1880 | -
ALAGLNabc: L-alanyl-L-glutamine transport via ABC system | L-alanyl-L-glutamine [extracellular space] + ATP [cytosol] + H2O [cytosol] => ADP [cytosol] + L-alanyl-L-glutamine [cytosol] + H+ [cytosol] + phosphate [cytosol] | several | - | g.244935.CDS.1880 | -
ALAGLUabc: L-alanyl-L-glutamate transport via ABC system | L-alanyl-L-glutamate [extracellular space] + ATP [cytosol] + H2O [cytosol] => ADP [cytosol] + L-alanyl-L-glutamate [cytosol] + H+ [cytosol] + phosphate [cytosol] | several | - | g.244935.CDS.1880 | -
ALAGLYabc: L-alanylglycine transport via ABC system | L-alanylglycine [extracellular space] + ATP [cytosol] + H2O [cytosol] => ADP [cytosol] + L-alanylglycine [cytosol] + H+ [cytosol] + phosphate [cytosol] | several | - | g.244935.CDS.1880 | -
ALAHISabc: L-alanyl-L-histidine transport via ABC system | L-alanyl-L-histidine [extracellular space] + ATP [cytosol] + H2O [cytosol] => ADP [cytosol] + L-alanyl-L-histidine [cytosol] + H+ [cytosol] + phosphate [cytosol] | several | - | g.244935.CDS.1880 | -
ALALEUabc: L-alanyl-L-leucine transport via ABC system | L-alanyl-L-leucine [extracellular space] + ATP [cytosol] + H2O [cytosol] => ADP [cytosol] + L-alanyl-L-leucine [cytosol] + H+ [cytosol] + phosphate [cytosol] | several | - | g.244935.CDS.1880 | -
ALATHRabc: L-alanyl-L-threonine transport via ABC system | L-alanyl-L-threonine [extracellular space] + ATP [cytosol] + H2O [cytosol] => ADP [cytosol] + L-alanyl-L-threonine [cytosol] + H+ [cytosol] + phosphate [cytosol] | several | - | g.244935.CDS.1880 | -
ALAt2r: L-Alanine Reversible Transport via Proton Symport | L-alanine [extracellular space] + H+ [extracellular space] <=> L-alanine [cytosol] + H+ [cytosol] | several | - | - | -
ALAt4r: Alanine-Sodium symporter | L-alanine [extracellular space] + Sodium [extracellular space] <=> L-alanine [cytosol] + Sodium [cytosol] | several | - | g.244935.CDS.2119 | -
AMPt2: AMP transport in via proton symport, irreversible | AMP [extracellular space] + H+ [extracellular space] => AMP [cytosol] + H+ [cytosol] | several | - | - | -
ARBTpts: arbutin transport via PEP:Pyr PTS | Arbutin [extracellular space] + Phosphoenolpyruvate [cytosol] => Arbutin 6-phosphate [cytosol] + pyruvate [cytosol] | several | - | g.244935.CDS.1606 and g.244935.CDS.1606 and g.244935.CDS.1196 and g.244935.CDS.1606 and g.244935.CDS.1610 | -
ARGt2: L arginine transport in via proton symport | L-argininium(1+) [extracellular space] + H+ [extracellular space] => L-argininium(1+) [cytosol] + H+ [cytosol] | several | - | - | -
r1667: Y+Lat2 Utilized Transport | L-argininium(1+) [extracellular space] + Ornithine [cytosol] <=> L-argininium(1+) [cytosol] + Ornithine [extracellular space] | several | - | g.244935.CDS.801 | -
ASNt2r: L-asparagine reversible transport via proton symport | L-asparagine [extracellular space] + H+ [extracellular space] <=> L-asparagine [cytosol] + H+ [cytosol] | several | - | - | -
ASO3t: arsenite transport via diffusion | arsenite [extracellular space] <=> arsenite [cytosol] | several | - | g.244935.CDS.784 | -
ASO4t: Arsenate transport via permease | arsenate [extracellular space] <=> arsenate [cytosol] | several | - | g.244935.CDS.784 | -
ASPt2_3: L-asparate transport via proton symport (3 H) | L-aspartate(1-) [extracellular space] + 3 H+ [extracellular space] => L-aspartate(1-) [cytosol] + 3 H+ [cytosol] | several | - | g.244935.CDS.1999 and unknown gene | -
BTNabc: Biotin transport via ABC system | ATP [cytosol] + Biotin [extracellular space] + H2O [cytosol] => ADP [cytosol] + Biotin [cytosol] + H+ [cytosol] + phosphate [cytosol] | several | - | g.244935.CDS.1127 | -
CAt4i: Calcium transport via proton antiport, irreversible | calcium(2+) [extracellular space] + H+ [cytosol] => calcium(2+) [cytosol] + H+ [extracellular space] | several | - | unknown gene | -
CBL1abc: Cob(1)alamin transport via ABC system | ATP [cytosol] + Cob(I)alamin [extracellular space] + H2O [cytosol] => ADP [cytosol] + Cob(I)alamin [cytosol] + H+ [cytosol] + phosphate [cytosol] | several | 3.6.3.33 | unknown gene and g.244935.CDS.933 and unknown gene and g.244935.CDS.399 | -
CBL2abc: Cob(II)alamin transport via ABC system | ATP [cytosol] + Cob(II)alamin [extracellular space] + H2O [cytosol] => ADP [cytosol] + Cob(II)alamin [cytosol] + H+ [cytosol] + phosphate [cytosol] | several | - | g.244935.CDS.399 and unknown gene and g.244935.CDS.933 | -
CD2abc1: cadmium transport out via ABC system | ATP [cytosol] + Cadmium [cytosol] + H2O [cytosol] => ADP [cytosol] + Cadmium [extracellular space] + H+ [cytosol] + phosphate [cytosol] | several | 3.6.3.3, 3.6.3.46 | g.244935.CDS.2024 or g.244935.CDS.315 or g.244935.CDS.2083 or g.244935.CDS.2223 or g.244935.CDS.103 | -
CD2t6r: cadmium transport out via antiport, reversible | Cadmium [cytosol] + H+ [extracellular space] + potassium [extracellular space] <=> Cadmium [extracellular space] + H+ [cytosol] + potassium [cytosol] | several | - | g.244935.CDS.1916 | -
ZN2t4: Zinc transport out via antiport | H+ [extracellular space] + potassium [extracellular space] + Zinc [cytosol] <=> H+ [cytosol] + potassium [cytosol] + Zinc [extracellular space] | several | - | g.244935.CDS.1916 | -
ZNabc: zinc transport via ABC system | ATP [cytosol] + H2O [cytosol] + Zinc [extracellular space] => ADP [cytosol] + H+ [cytosol] + phosphate [cytosol] + Zinc [cytosol] | several | 3.6.3.5 | g.244935.CDS.1500 and g.244935.CDS.1247 and g.244935.CDS.1700 | -
CGLYabc: L-cysteinylglycine transport via ABC system | ATP [cytosol] + L-cysteinylglycine [extracellular space] + H2O [cytosol] => ADP [cytosol] + L-cysteinylglycine [cytosol] + H+ [cytosol] + phosphate [cytosol] | several | - | g.244935.CDS.1880 | -
CHLt2r: choline transport via proton symport, reversible | Choline [extracellular space] + H+ [extracellular space] <=> Choline [cytosol] + H+ [cytosol] | several | - | g.244935.CDS.710 | -
CIT_Mgt: citrate-Mg transport in via proton symport | Citrate-Mg [extracellular space] + H+ [extracellular space] => Citrate-Mg [cytosol] + H+ [cytosol] | several | - | g.244935.CDS.20 or g.244935.CDS.790 | -
CO2t: CO2 Transporter via Diffusion | CO2 [extracellular space] <=> CO2 [cytosol] | several | - | unknown gene | -
CSNt6: cytosine transport inout via proton symporter | cytosine [extracellular space] + H+ [extracellular space] <=> cytosine [cytosol] + H+ [cytosol] | several | - | - | -
CYSt2r: L-cysteine reversible transport via proton symport | L-cysteine [extracellular space] + H+ [extracellular space] <=> L-cysteine [cytosol] + H+ [cytosol] | several | - | - | -
CYTDt2r: Cytidine Transport in via Proton Symport, Reversible | Cytidine [extracellular space] + H+ [extracellular space] <=> Cytidine [cytosol] + H+ [cytosol] | several | - | - | -
DADNt2r: deoxyadenosine transport in via proton symport reversible | 2-deoxyadenosine [extracellular space] + H+ [extracellular space] <=> 2-deoxyadenosine [cytosol] + H+ [cytosol] | several | - | - | -
DAPabc: M-diaminopimelic acid ABC transport | meso-2,6-Diaminoheptanedioate [extracellular space] + ATP [cytosol] + H2O [cytosol] => meso-2,6-Diaminoheptanedioate [cytosol] + ADP [cytosol] + H+ [cytosol] + phosphate [cytosol] | several | - | unknown gene | -
DOPAt2: Dopamine transport out via proton symport | dopaminium(1+) [cytosol] + H+ [cytosol] => dopaminium(1+) [extracellular space] + H+ [extracellular space] | several | - | - | -
ETOHt: Ethanol Reversible Transport | ethanol [extracellular space] <=> ethanol [cytosol] | several | - | - | -
FE2abc: iron (II) transport via ABC system | ATP [cytosol] + Fe2+ [extracellular space] + H2O [cytosol] => ADP [cytosol] + Fe2+ [cytosol] + H+ [cytosol] + phosphate [cytosol] | several | - | - | -
FE3abc: iron (III) transport via ABC system | ATP [cytosol] + Fe3+ [extracellular space] + H2O [cytosol] => ADP [cytosol] + Fe3+ [cytosol] + H+ [cytosol] + phosphate [cytosol] | several | 3.6.3.30 | unknown gene | -
FE3t4: iron III transport | Fe3+ [extracellular space] => Fe3+ [cytosol] | several | - | g.244935.CDS.1333 and g.244935.CDS.1180 | -
FEDCabc: iron (III) dicitrate transport via ABC system | ATP [cytosol] + 2 Citrate [extracellular space] + Fe3+ [extracellular space] + H2O [cytosol] => ADP [cytosol] + 2 Citrate [cytosol] + Fe3+ [cytosol] + H+ [cytosol] + phosphate [cytosol] | several | - | g.244935.CDS.835 | -
FORt2r: formate transport in via proton symport | Formate [extracellular space] + H+ [extracellular space] <=> Formate [cytosol] + H+ [cytosol] | several | - | - | -
FRUpts: D-fructose transport via PEP:Pyr PTS | D-Fructose [extracellular space] + Phosphoenolpyruvate [cytosol] => D-Fructose 1-phosphate [cytosol] + pyruvate [cytosol] | several | - | g.244935.CDS.1360 and g.244935.CDS.1360 and g.244935.CDS.1610 and g.244935.CDS.1360 and g.244935.CDS.1196 | -
GALTpts: Galactitol transport via PEP:Pyr PTS | galactitol [extracellular space] + Phosphoenolpyruvate [cytosol] => Galactitol 1-phosphate [cytosol] + pyruvate [cytosol] | several | - | unknown genes and g.244935.CDS.1196 and unknown gene and g.244935.CDS.1610 | -
GAMpts: D-glucosamine transport via PEP:Pyr PTS | D-Glucosamine [extracellular space] + Phosphoenolpyruvate [cytosol] => D-Glucosamine 6-phosphate [cytosol] + pyruvate [cytosol] | several | - | g.244935.CDS.1196 and g.244935.CDS.1610 | -
GCALDt: Glycoaldehydye reversible transport | glycolaldehyde [extracellular space] <=> glycolaldehyde [cytosol] | several | - | - | -
GLCabc: D-glucose transport via ABC system | ATP [cytosol] + D-glucose [extracellular space] + H2O [cytosol] => ADP [cytosol] + D-glucose [cytosol] + H+ [cytosol] + phosphate [cytosol] | several | 3.6.3.17 | - | -
GLCpts: D-glucose transport via PEP:Pyr PTS | D-glucose [extracellular space] + Phosphoenolpyruvate [cytosol] => D-Glucose 6-phosphate [cytosol] + pyruvate [cytosol] | several | - | unknown gene and g.244935.CDS.1196 and unknown gene and g.244935.CDS.1610 and unknown gene | -
GLNabc: L-glutamine transport via ABC system | ATP [cytosol] + L-glutamine [extracellular space] + H2O [cytosol] => ADP [cytosol] + L-glutamine [cytosol] + H+ [cytosol] + phosphate [cytosol] | several | 3.6.3.21 | g.244935.CDS.1245 and unknown genes | -
GLNt2r: L-glutamine reversible transport via proton symport | L-glutamine [extracellular space] + H+ [extracellular space] <=> L-glutamine [cytosol] + H+ [cytosol] | several | - | - | -
GLUt2r: L-glutamate transport via proton symport, reversible | L-glutamate(1-) [extracellular space] + H+ [extracellular space] <=> L-glutamate(1-) [cytosol] + H+ [cytosol] | several | - | g.244935.CDS.802 | -
GLYASNabc: Glycyl-L-asparagine transport via ABC system | ATP [cytosol] + Glycyl-L-asparagine [extracellular space] + H2O [cytosol] => ADP [cytosol] + Glycyl-L-asparagine [cytosol] + H+ [cytosol] + phosphate [cytosol] | several | - | g.244935.CDS.1880 | -
GLYASPabc: Glycyl-L-aspartate transport via ABC system | ATP [cytosol] + Glycyl-L-aspartate [extracellular space] + H2O [cytosol] => ADP [cytosol] + Glycyl-L-aspartate [cytosol] + H+ [cytosol] + phosphate [cytosol] | several | - | g.244935.CDS.1880 | -
GLYC3Pabc: sn-Glycerol 3-phosphate transport via ABC system | ATP [cytosol] + Glycerol 3-phosphate [extracellular space] + H2O [cytosol] => ADP [cytosol] + Glycerol 3-phosphate [cytosol] + H+ [cytosol] + phosphate [cytosol] | several | 3.6.3.20 | g.244935.CDS.82 or (g.244935.CDS.286 or g.244935.CDS.2145) or (g.244935.CDS.2229 or g.244935.CDS.740) or (g.244935.CDS.203 or g.244935.CDS.2079) | -
GLYCYSabc: Gly-Cys ABC transporter | ATP [cytosol] + Gly-Cys [extracellular space] + H2O [cytosol] => ADP [cytosol] + Gly-Cys [cytosol] + H+ [cytosol] + phosphate [cytosol] | several | - | g.244935.CDS.1880 | -
GLYCt: Glycerol Transport via Channel | Glycerol [cytosol] <=> Glycerol [extracellular space] | several | - | - | -
GLYGLNabc: Glycyl-L-glutamine transport via ABC system | ATP [cytosol] + Glycyl-L-glutamine [extracellular space] + H2O [cytosol] => ADP [cytosol] + Glycyl-L-glutamine [cytosol] + H+ [cytosol] + phosphate [cytosol] | several | - | g.244935.CDS.1880 | -
GLYGLUabc: Glycyl-L-glutamate transport via ABC system | ATP [cytosol] + Glycyl-L-glutamate [extracellular space] + H2O [cytosol] => ADP [cytosol] + Glycyl-L-glutamate [cytosol] + H+ [cytosol] + phosphate [cytosol] | several | - | g.244935.CDS.1880 | -
GLYLEUPEPT1tc: Transport of Glycylleucine by the Apical Pept1 Amino Acid Transporters | Glycylleucine [extracellular space] + H+ [extracellular space] => Glycylleucine [cytosol] + H+ [cytosol] | several | - | g.244935.CDS.1880 | -
GLYMETabc: Glycyl-L-methionine transport via ABC system | ATP [cytosol] + Glycyl-L-methionine [extracellular space] + H2O [cytosol] => ADP [cytosol] + Glycyl-L-methionine [cytosol] + H+ [cytosol] + phosphate [cytosol] | several | - | g.244935.CDS.1880 | -
GLYPHEabc: Glycyl-L-phenylalanine transport via ABC system | ATP [cytosol] + Glycylphenylalanine [extracellular space] + H2O [cytosol] => ADP [cytosol] + Glycylphenylalanine [cytosol] + H+ [cytosol] + phosphate [cytosol] | several | - | g.244935.CDS.1880 | -
GLYPROabc: Glycyl-L-proline transport via ABC system | ATP [cytosol] + Glycylproline [extracellular space] + H2O [cytosol] => ADP [cytosol] + Glycylproline [cytosol] + H+ [cytosol] + phosphate [cytosol] | several | - | g.244935.CDS.1880 | -
GLYTYRabc: Glycyl-L-tyrosine transport via ABC system | ATP [cytosol] + Glycyl-L-tyrosine [extracellular space] + H2O [cytosol] => ADP [cytosol] + Glycyl-L-tyrosine [cytosol] + H+ [cytosol] + phosphate [cytosol] | several | - | g.244935.CDS.1880 | -
GLYt2r: Glycine Reversible Transport via Proton Symport | Glycine [extracellular space] + H+ [extracellular space] <=> Glycine [cytosol] + H+ [cytosol] | several | - | - | -
GTHRDt2: glutathione transport | Reduced glutathione [extracellular space] => Reduced glutathione [cytosol] | several | - | - | -
GUAt: Transport of Guanine | Guanine [extracellular space] <=> Guanine [cytosol] | several | - | - | -
GUAt2: guanine transport in via proton symport | Guanine [extracellular space] + H+ [extracellular space] => Guanine [cytosol] + H+ [cytosol] | several | - | - | -
H2Ot: H2O Transport via Diffusion | H2O [extracellular space] <=> H2O [cytosol] | several | - | unknown gene | -
H2St: h2s transport (diffusion) | Hydrogen sulfide [extracellular space] <=> Hydrogen sulfide [cytosol] | several | - | - | -
HEMEti: Heme transport via ABC system | ATP [cytosol] + H2O [cytosol] + Protoheme [extracellular space] => ADP [cytosol] + H+ [cytosol] + Protoheme [cytosol] + phosphate [cytosol] | several | 3.6.3.41 | - | -
HG2abc: Mercury (Hg+2) ABC transporter | ATP [cytosol] + H2O [cytosol] + Hg2+ [cytosol] => ADP [cytosol] + H+ [cytosol] + Hg2+ [extracellular space] + phosphate [cytosol] | several | - | g.244935.CDS.315 or g.244935.CDS.2223 or g.244935.CDS.2083 or g.244935.CDS.103 or g.244935.CDS.2024 | -
HISTAt2: Histamine transport out via proton symport | H+ [cytosol] + histamium [cytosol] => H+ [extracellular space] + histamium [extracellular space] | several | - | - | -
HISt2r: L-histidine reversible transport via proton symport | H+ [extracellular space] + L-histidine [extracellular space] <=> H+ [cytosol] + L-histidine [cytosol] | several | - | - | -
HYXNti: Hypoxanthine transport irreversible | Hypoxanthine [extracellular space] => Hypoxanthine [cytosol] | several | - | g.244935.CDS.930 | -
ILEt2r: L-isoleucine reversible transport via proton symport | H+ [extracellular space] + L-isoleucine [extracellular space] <=> H+ [cytosol] + L-isoleucine [cytosol] | several | - | g.244935.CDS.1555 | -
IND3ACt2r: Indole-3-acetate transport in via proton symport reversible | H+ [extracellular space] + indole-3-acetate [extracellular space] <=> H+ [cytosol] + indole-3-acetate [cytosol] | several | - | - | -
INSt: Transport of Inosine (Diffusion) | Inosine [extracellular space] <=> Inosine [cytosol] | several | - | - | -
LEUt2r: L-leucine reversible transport via proton symport | H+ [extracellular space] + L-leucine [extracellular space] <=> H+ [cytosol] + L-leucine [cytosol] | several | - | g.244935.CDS.1555 | -
LYSt2r: L-lysine reversible transport via proton symport | H+ [extracellular space] + L-lysinium(1+) [extracellular space] <=> H+ [cytosol] + L-lysinium(1+) [cytosol] | several | - | - | -
L_LACt2r: L-Lactate Reversible Transport via Proton Symport | H+ [extracellular space] + (S)-lactate [extracellular space] <=> H+ [cytosol] + (S)-lactate [cytosol] | several | - | g.244935.CDS.431 | -
MALTpts: maltose transport via PEP:Pyr PTS | Maltose [extracellular space] + Phosphoenolpyruvate [cytosol] => Maltose 6-phosphate [cytosol] + pyruvate [cytosol] | several | - | g.244935.CDS.1196 and unknown gene and g.244935.CDS.1610 and unknown gene | -
MANpts: D-mannose transport via PEP:Pyr PTS | D-Mannose [extracellular space] + Phosphoenolpyruvate [cytosol] => D-Mannose 6-phosphate [cytosol] + pyruvate [cytosol] | several | - | g.244935.CDS.1610 and unknown gene and g.244935.CDS.1196 and unknown genes | -
METALAabc: L-methionyl-L-alanine transport via ABC system | ATP [cytosol] + H2O [cytosol] + L-methionyl-L-alanine [extracellular space] => ADP [cytosol] + H+ [cytosol] + L-methionyl-L-alanine [cytosol] + phosphate [cytosol] | several | - | g.244935.CDS.1880 | -
METDabc: D-methionine transport via ABC system | ATP [cytosol] + H2O [cytosol] + D-Methionine [extracellular space] => ADP [cytosol] + H+ [cytosol] + D-Methionine [cytosol] + phosphate [cytosol] | several | - | (g.244935.CDS.463 or g.244935.CDS.776) and g.244935.CDS.35 and unknown gene | -
METSOX1abc: L-methionine S-oxide transport via ABC system | ATP [cytosol] + H2O [cytosol] + L-Methionine Sulfoxide [extracellular space] => ADP [cytosol] + H+ [cytosol] + L-Methionine Sulfoxide [cytosol] + phosphate [cytosol] | several | - | (g.244935.CDS.776 or g.244935.CDS.463) and g.244935.CDS.35 and unknown gene | -
METSOXR1r: L-methionine-S-oxide reductase, reversible | L-Methionine Sulfoxide + Reduced thioredoxin <=> H2O + L-methionine + Oxidized thioredoxin | cytosol | - | g.244935.CDS.2061 | -
METt2r: L-methionine reversible transport via proton symport | H+ [extracellular space] + L-methionine [extracellular space] <=> H+ [cytosol] + L-methionine [cytosol] | several | - | - | -
METSOX2abc: L-methionine R-oxide transport via ABC system | ATP [cytosol] + H2O [cytosol] + L-methionine-R-sulfoxide [extracellular space] => ADP [cytosol] + H+ [cytosol] + L-methionine-R-sulfoxide [cytosol] + phosphate [cytosol] | several | - | unknown gene and g.244935.CDS.35 and (g.244935.CDS.463 or g.244935.CDS.776) | -
METabc: L-methionine transport via ABC system | ATP [cytosol] + H2O [cytosol] + L-methionine [extracellular space] => ADP [cytosol] + H+ [cytosol] + L-methionine [cytosol] + phosphate [cytosol] | several | - | unknown gene and g.244935.CDS.35 and (g.244935.CDS.463 or g.244935.CDS.776) | -
MK8t: Menaquinone Secretion/ Uptake (Menaquinone 8) | Menaquinone 8 [cytosol] <=> Menaquinone 8 [extracellular space] | several | - | - | -
MNLpts: mannitol transport via PEP:Pyr PTS | D-Mannitol [extracellular space] + Phosphoenolpyruvate [cytosol] => D-Mannitol 1-phosphate [cytosol] + pyruvate [cytosol] | several | - | unknown genes and g.244935.CDS.1196 and unknown gene and g.244935.CDS.1610 | -
MNabc: manganese transport via ABC system | ATP [cytosol] + H2O [cytosol] + Mn2+ [extracellular space] => ADP [cytosol] + H+ [cytosol] + Mn2+ [cytosol] + phosphate [cytosol] | several | 3.6.3.35 | g.244935.CDS.893 and g.244935.CDS.552 and unknown gene and g.244935.CDS.373 | -
NACt2r: Nicotinic acid transport by proton symport reversible | H+ [cytosol] + Nicotinate [cytosol] <=> H+ [extracellular space] + Nicotinate [extracellular space] | several | - | - | -
NAt3_1: Sodium Proton Antiporter (H:Na Is 1:1) | H+ [extracellular space] + Sodium [cytosol] <=> H+ [cytosol] + Sodium [extracellular space] | several | - | g.244935.CDS.2085 or (unknown gene and g.244935.CDS.2085) | -
NCAMt2r: Nicotinamide transport by proton symport reversible | H+ [cytosol] + Nicotinamide [cytosol] <=> H+ [extracellular space] + Nicotinamide [extracellular space] | several | - | - | -
NH4tb: Transport of Ammonium ion | Ammonium [extracellular space] <=> Ammonium [cytosol] | several | - | - | -
O2t: O2 Transport (Diffusion) | O2 [extracellular space] <=> O2 [cytosol] | several | - | unknown gene | -
OCDCAt2: Octadecanoate transport via proton symport | H+ [extracellular space] + octadecanoate (n-C18:0) [extracellular space] => H+ [cytosol] + octadecanoate (n-C18:0) [cytosol] | several | - | unknown gene | -
PBt: Lead (Pb+2) ABC transporter | ATP [cytosol] + H2O [cytosol] + Lead [cytosol] => ADP [cytosol] + H+ [cytosol] + Lead [extracellular space] + phosphate [cytosol] | several | - | g.244935.CDS.2024 or g.244935.CDS.103 or g.244935.CDS.2083 or g.244935.CDS.2223 or g.244935.CDS.315 | -
PHEt2r: L-phenylalanine reversible transport via proton symport | H+ [extracellular space] + L-phenylalanine [extracellular space] <=> H+ [cytosol] + L-phenylalanine [cytosol] | several | - | g.244935.CDS.143 and g.244935.CDS.362 | -
PIabc: phosphate transport via ABC system | ATP [cytosol] + H2O [cytosol] + phosphate [extracellular space] => ADP [cytosol] + H+ [cytosol] + 2 phosphate [cytosol] | several | 3.6.3.27 | g.244935.CDS.1537 and (g.244935.CDS.1945 or g.244935.CDS.1937) and g.244935.CDS.1834 and g.244935.CDS.1804 | -
PIt6b: Transport of Orthophosphate | H+ [extracellular space] + phosphate [extracellular space] <=> H+ [cytosol] + phosphate [cytosol] | several | - | g.244935.CDS.2086 | -
PIt7ir | 3 Sodium [extracellular space] + phosphate [extracellular space] => 3 Sodium [cytosol] + phosphate [cytosol] | several | - | g.244935.CDS.1963 | -
PPAt2: propionate transporter, irreversible | propionate [cytosol] => propionate [extracellular space] | several | - | - | -
PPIt2e: Diphosphate export via proton symport | H+ [cytosol] + Diphosphate [cytosol] => H+ [extracellular space] + Diphosphate [extracellular space] | several | - | g.244935.CDS.2086 | -
PROPAT4te: Transport of Proline via Pat4 | L-proline [extracellular space] <=> L-proline [cytosol] | several | - | g.244935.CDS.690 or g.244935.CDS.490 | -
PROt2: L proline transport in via proton symport | H+ [extracellular space] + L-proline [extracellular space] => H+ [cytosol] + L-proline [cytosol] | several | - | g.244935.CDS.490 or g.244935.CDS.690 | -
PROt4: Na+/Proline-L Symporter | Sodium [extracellular space] + L-proline [extracellular space] => Sodium [cytosol] + L-proline [cytosol] | several | - | g.244935.CDS.960 | -
PYDAMabc: Pyridoxamine transport via ECF transporter | ATP [cytosol] + H2O [cytosol] + Pyridoxamine [extracellular space] => ADP [cytosol] + H+ [cytosol] + phosphate [cytosol] + Pyridoxamine [cytosol] | several | - | - | -
PYDXNabc: Pyridoxine transport via ECF transporter | ATP [cytosol] + H2O [cytosol] + Pyridoxine [extracellular space] => ADP [cytosol] + H+ [cytosol] + phosphate [cytosol] + Pyridoxine [cytosol] | several | - | - | -
PYDXabc: Pyridoxal transport via ECF transporter | ATP [cytosol] + H2O [cytosol] + Pyridoxal [extracellular space] => ADP [cytosol] + H+ [cytosol] + phosphate [cytosol] + Pyridoxal [cytosol] | several | - | - | -
Q8abc: Ubiquinone-8 uptake via ABC transporter | ATP [cytosol] + H2O [cytosol] + Ubiquinone-8 [extracellular space] => ADP [cytosol] + H+ [cytosol] + phosphate [cytosol] + Ubiquinone-8 [cytosol] | several | - | - | -
RIBabc: D-ribose transport via ABC system | ATP [cytosol] + H2O [cytosol] + D-ribose [extracellular space] => ADP [cytosol] + H+ [cytosol] + phosphate [cytosol] + D-ribose [cytosol] | several | 3.6.3.17 | - | -
SALCpts: salicin transport via PEP:Pyr PTS | Phosphoenolpyruvate [cytosol] + Salicin [extracellular space] => pyruvate [cytosol] + Salicin 6-phosphate [cytosol] | several | - | g.244935.CDS.1610 and g.244935.CDS.1196 and g.244935.CDS.1606 and g.244935.CDS.1606 and g.244935.CDS.1606 | -
SBTpts: D sorbitol transport via PEPPyr PTS | Phosphoenolpyruvate [cytosol] + D-glucitol [extracellular space] => pyruvate [cytosol] + D-Sorbitol 6-phosphate [cytosol] | several | - | unknown gene and g.244935.CDS.1196 and unknown genes and g.244935.CDS.1610 | -
SERt2r: L-serine reversible transport via proton symport | H+ [extracellular space] + L-serine [extracellular space] <=> H+ [cytosol] + L-serine [cytosol] | several | - | g.244935.CDS.2227 | -
SHEMEabc: Siroheme transport via ABC system | ATP [cytosol] + H2O [cytosol] + Siroheme [extracellular space] => ADP [cytosol] + H+ [cytosol] + phosphate [cytosol] + Siroheme [cytosol] | several | - | - | -
SO4t2: sulfate transport in via proton symport | H+ [extracellular space] + sulfate [extracellular space] <=> H+ [cytosol] + sulfate [cytosol] | several | - | g.244935.CDS.2151 | -
SPMDabc: spermidine transport via ABC system | ATP [cytosol] + H2O [cytosol] + Spermidine [extracellular space] => ADP [cytosol] + H+ [cytosol] + phosphate [cytosol] + Spermidine [cytosol] | several | 3.6.3.31 | unknown gene | -
SRTNt2: Dopamine transport out via proton symport | H+ [cytosol] + serotonin(1+) [cytosol] => H+ [extracellular space] + serotonin(1+) [extracellular space] | several | - | - | -
SUCCt2_3: Succintate transport via proton symport (3 H) | 3 H+ [extracellular space] + Succinate [extracellular space] => 3 H+ [cytosol] + Succinate [cytosol] | several | - | unknown gene and g.244935.CDS.1999 | -
SUCCt2r: succinate transport via proton symport | H+ [extracellular space] + Succinate [extracellular space] <=> H+ [cytosol] + Succinate [cytosol] | several | - | - | -
SUCpts: sucrose transport via PEP:Pyr PTS | Phosphoenolpyruvate [cytosol] + Sucrose [extracellular space] => pyruvate [cytosol] + Sucrose 6-phosphate [cytosol] | several | - | unknown genes and g.244935.CDS.1196 and g.244935.CDS.1610 | -
SULabc: sulfate transport via ABC system | ATP [cytosol] + H2O [cytosol] + sulfate [extracellular space] => ADP [cytosol] + H+ [cytosol] + phosphate [cytosol] + sulfate [cytosol] | several | 3.6.3.25 | g.244935.CDS.1558 | -
THMDt2r: Thymidine Transport in via Proton Symport Reversible | H+ [extracellular space] + Thymidine [extracellular space] <=> H+ [cytosol] + Thymidine [cytosol] | several | - | - | -
THMabc: thiamine transport via ABC system | ATP [cytosol] + H2O [cytosol] + Thiamin [extracellular space] => ADP [cytosol] + H+ [cytosol] + phosphate [cytosol] + Thiamin [cytosol] | several | - | g.244935.CDS.925 and g.244935.CDS.559 and unknown gene | -
THRt2r: L-threonine reversible transport via proton symport | H+ [extracellular space] + L-threonine [extracellular space] <=> H+ [cytosol] + L-threonine [cytosol] | several | - | - | -
TREpts: trehalose transport via PEP:Pyr PTS | Phosphoenolpyruvate [cytosol] + Trehalose [extracellular space] => pyruvate [cytosol] + alpha,alpha-Trehalose 6-phosphate [cytosol] | several | 2.7.1.69 | unknown gene and g.244935.CDS.1196 and unknown gene and g.244935.CDS.1610 | -
TRPt2r: L-tryptophan reversible transport via proton symport | H+ [extracellular space] + L-tryptophan [extracellular space] <=> H+ [cytosol] + L-tryptophan [cytosol] | several | - | g.244935.CDS.143 | -
TRYPTAt2: Tryptamine transport out via proton symport | H+ [cytosol] + tryptaminium [cytosol] => H+ [extracellular space] + tryptaminium [extracellular space] | several | - | - | -
TTDCAt2: Tetradecanoate transport via proton symport | H+ [extracellular space] + tetradecanoate (n-C14:0) [extracellular space] => H+ [cytosol] + tetradecanoate (n-C14:0) [cytosol] | several | - | unknown gene | -
TYMt2r: Tyramine transport in via proton symport reversible | H+ [extracellular space] + tyraminium [extracellular space] <=> H+ [cytosol] + tyraminium [cytosol] | several | - | - | -
TYRt2r: L-tyrosine reversible transport via proton symport | H+ [extracellular space] + L-tyrosine [extracellular space] <=> H+ [cytosol] + L-tyrosine [cytosol] | several | - | g.244935.CDS.143 | -
URAt2: uracil transport in via proton symport | H+ [extracellular space] + uracil [extracellular space] => H+ [cytosol] + uracil [cytosol] | several | - | - | -
UREAt: Urea Transport via Facilitate Diffusion | Urea [extracellular space] <=> Urea [cytosol] | several | - | g.244935.CDS.1996 | -
URIt2r: Uridine Transport in via Proton Symport Reversible | H+ [extracellular space] + Uridine [extracellular space] <=> H+ [cytosol] + Uridine [cytosol] | several | - | - | -
VALt2r: L-valine reversible transport via proton symport | H+ [extracellular space] + L-valine [extracellular space] <=> H+ [cytosol] + L-valine [cytosol] | several | - | g.244935.CDS.1555 | -
XYLabc: D-xylose transport via ABC system | ATP [cytosol] + H2O [cytosol] + aldehydo-D-xylose [extracellular space] => ADP [cytosol] + H+ [cytosol] + phosphate [cytosol] + aldehydo-D-xylose [cytosol] | several | - | - | -
r1144: Major Facilitator (Mfs) Tcdb:2.A.18.6.3 | L-glutamate(1-) [extracellular space] + Sodium [extracellular space] => L-glutamate(1-) [cytosol] + Sodium [cytosol] | several | - | g.244935.CDS.802 | -
r2137: Major Facilitator(MFS) TCDB:2.A.1.14.6 | Chloride [extracellular space] <=> Chloride [cytosol] | several | - | unknown gene | -
COBALTt5: cobalt transport in/out via permease (no H+) | Co2+ [cytosol] <=> Co2+ [extracellular space] | several | - | g.244935.CDS.1618 | -
Coabc: Cobalt transport via ABC system | ATP [cytosol] + Co2+ [extracellular space] + H2O [cytosol] => ADP [cytosol] + Co2+ [cytosol] + H+ [cytosol] + phosphate [cytosol] | several | - | - | -
Cuabc: Copper transport via ABC system | ATP [cytosol] + Cu2+ [extracellular space] + H2O [cytosol] => ADP [cytosol] + Cu2+ [cytosol] + H+ [cytosol] + phosphate [cytosol] | several | 3.6.3.4 | g.244935.CDS.652 or g.244935.CDS.2024 or g.244935.CDS.103 or g.244935.CDS.315 or g.244935.CDS.2223 or g.244935.CDS.2083 | -
Cut1: Copper export via ATPase | ATP [cytosol] + Cu2+ [cytosol] + H2O [cytosol] => ADP [cytosol] + Cu2+ [extracellular space] + H+ [cytosol] + phosphate [cytosol] | several | 3.6.3, 3.6.3.4 | g.244935.CDS.652 or g.244935.CDS.2024 or g.244935.CDS.103 or g.244935.CDS.315 or g.244935.CDS.2223 or g.244935.CDS.2083 | -
MG2abc: magnesium transport via ABC system | ATP [cytosol] + H2O [cytosol] + magnesium [extracellular space] => ADP [cytosol] + H+ [cytosol] + magnesium [cytosol] + phosphate [cytosol] | several | 3.6.3.2 | unknown gene | -
MGt5: magnesium transport in/out via permease (no H+) | magnesium [cytosol] <=> magnesium [extracellular space] | several | - | g.244935.CDS.1618 | -

Genes: g.244935.CDS.1610, g.244935.CDS.1196, g.244935.CDS.399, g.244935.CDS.933, g.244935.CDS.1880, g.244935.CDS.2119, g.244935.CDS.1606, g.244935.CDS.784, g.244935.CDS.1999, g.244935.CDS.1127, g.244935.CDS.2024, g.244935.CDS.315, g.244935.CDS.2083, g.244935.CDS.2223, g.244935.CDS.103, g.244935.CDS.1916, g.244935.CDS.710, g.244935.CDS.20, g.244935.CDS.790, g.244935.CDS.1618, g.244935.CDS.652, g.244935.CDS.1333, g.244935.CDS.1180, g.244935.CDS.835, g.244935.CDS.1360, g.244935.CDS.1245, g.244935.CDS.802, g.244935.CDS.82, g.244935.CDS.286, g.244935.CDS.2145, g.244935.CDS.2229, g.244935.CDS.740, g.244935.CDS.203, g.244935.CDS.2079, g.244935.CDS.930, g.244935.CDS.1555, g.244935.CDS.431, g.244935.CDS.463, g.244935.CDS.776, g.244935.CDS.35, g.244935.CDS.2061, g.244935.CDS.893, g.244935.CDS.552, g.244935.CDS.373, g.244935.CDS.2085, g.244935.CDS.143, g.244935.CDS.362, g.244935.CDS.1537, g.244935.CDS.1945, g.244935.CDS.1937, g.244935.CDS.1834, g.244935.CDS.1804, g.244935.CDS.2086, g.244935.CDS.1963, g.244935.CDS.690, g.244935.CDS.490, g.244935.CDS.960, g.244935.CDS.2227, g.244935.CDS.2151, g.244935.CDS.1558, g.244935.CDS.925, g.244935.CDS.559, g.244935.CDS.1996, g.244935.CDS.1500, g.244935.CDS.1247, g.244935.CDS.1700, g.244935.CDS.801